One subsystem of 2702.169 (emmamglass/Gardnerella_Pangenome), a genome-scale metabolic model of Gardnerella vaginalis: 3 reactions and 3 genes.
The model file names no subsystems; reactions are grouped by the subsystem or pathway that their identifiers have in BiGG, VMH, KEGG or MetaCyc, so a group may be only a fragment of its pathway.
Identifiers like gvh:HMPREF9231_0108 are KEGG genes, often of other species, which seem to stand in for this genome's matching genes.

1. Valine--Pyruvate Aminotransferase, EC 2.6.1.66
   L-Valine + Pyruvate <=> 3-Methyl-2-oxobutanoate + L-Alanine  (cytosol)
   Genes: gvh:HMPREF9231_0108 or gvg:HMPREF0421_20798

2. Acetolactate Synthase, EC 2.2.1.6
   Pyruvate + H+ + 2-Oxobutyrate <=> CO2 + 2-Aceto-2-hydroxybutanoate  (cytosol)
   Genes: gvh:HMPREF9231_0674

3. (S)-2-acetolactate pyruvate-lyase (carboxylating), EC 2.2.1.6, 4.1.3.18
   2 Pyruvate + H+ => CO2 + (2S)-2-hydroxy-2-methyl-3-oxobutanoate  (cytosol)
   Genes: gvh:HMPREF9231_0674

Genes: gvh:HMPREF9231_0108, gvg:HMPREF0421_20798, gvh:HMPREF9231_0674

Subsystem: Valine, leucine and isoleucine biosynthesis